Pantothenate and CoA biosynthesis in Bifidobacterium animalis
Subsystem of 28025.291 (emmamglass/ProbioticsAndWomensHealth), a genome-scale metabolic model of Bifidobacterium animalis. It holds 13 reactions and 9 genes.
The model file names no subsystems; reactions are grouped by the subsystem or pathway that their identifiers have in BiGG, VMH, KEGG or MetaCyc, so a group may be only a fragment of its pathway.
The model names genes by KEGG entries, such as bbb:BIF_00863. These are probably homologs, not this organism's own genes.

1. Acetolactate Synthase (rxn33164_c), EC 2.2.1.6
   2 Pyruvate + H+ -> ALCTT + CO2  (cytosol)
   Genes: bbb:BIF_00863 or bla:BLA_0263

2. 2,3-Dihydroxy-3-Methylbutanoate:Nadp+ Oxidoreductase (Isomerizing) (rxn33637_c), EC 1.1.1.86
   NADPH + H+ + ALCTT <-> NADP + 2,3-Dihydroxy-isovalerate  (cytosol)
   Genes: bla:BLA_0138

3. 2,3-Dihydroxy-3-methylbutanoate hydro-lyase (rxn32553_c), EC 4.2.1.9
   2,3-Dihydroxy-isovalerate -> H2O + 3-Methyl-2-oxobutanoate  (cytosol)
   Genes: bbb:BIF_00467

4. ATP:pantothenate 4'-phosphotransferase (rxn03047_c), EC 2.7.1.33
   N-Pantothenoylcysteine + ATP <-> (R)-4'-Phosphopantothenoyl-L-cysteine + ADP + H+  (cytosol)
   Genes: bla:BLA_1089

5. (R)-Pantoate:NADP+ 2-oxidoreductase (rxn37906_c), EC 1.1.1.169
   Pantoate + NADP <-> 2-Dehydropantoate + NADPH + H+  (cytosol)
   Genes: bla:BLA_0851

6. CoA:apo-[acyl-carrier-protein] pantetheinephosphotransferase (rxn06023_c), EC 2.7.8.-, 2.7.8.7
   apo-ACP + CoA <-> Adenosine 3-5-bisphosphate + ACP  (cytosol)
   Genes: blc:Balac_0318

7. ATP:pantothenate 4-phosphotransferase (R03018_c)
   H2O [cytosol] + ATP [cytosol] + PAN [extracellular] -> ADP [cytosol] + Phosphate [cytosol] + H+ [cytosol] + PAN [cytosol]

8. ATP:pantothenate 4'-phosphotransferase (rxn12510_c), EC 2.7.1.33
   PAN + ATP <-> 4-phosphopantothenate + ADP + H+  (cytosol)
   Genes: bla:BLA_1089

9. (R)-4'-Phosphopantothenate:L-cysteine ligase (rxn12512_c), EC 6.3.2.5, 6.3.2.51
   ATP + L-Cysteine + 4-phosphopantothenate -> PPi + AMP + 2 H+ + (R)-4'-Phosphopantothenoyl-L-cysteine  (cytosol)

10. N-((R)-Pantothenoyl)-L-cysteine carboxy-lyase (rxn02129_c), EC 4.1.1.30
   N-Pantothenoylcysteine + H+ -> CO2 + Pantetheine  (cytosol)

11. ATP:pantothenate 4'-phosphotransferase (rxn02128_c), EC 2.7.1.33, 2.7.1.34
   Pantetheine + ATP <-> Phosphopantetheine + ADP + H+  (cytosol)
   Genes: bla:BLA_1089

12. Pantetheine-Phosphate Adenylyltransferase (rxn32643_c), EC 2.7.7.3
   Phosphopantetheine + ATP -> Dephospho-CoA + PPi  (cytosol)
   Genes: bla:BLA_0269

13. Dephospho-Coa Kinase (rxn33067_c), EC 2.7.1.24
   ATP + Dephospho-CoA -> ADP + CoA + H+  (cytosol)
   Genes: bla:BLA_1497